bin25_SPAdes_re-assembly_contigs.fa_assembly.RAST.mdl (vicru93/Community-scale-metabolic-modelling-in-AD): Glycerolipid metabolism
Organism: an organism or community that the file does not name
3 reactions and 9 genes.
The model file names no subsystems; reactions are grouped by the subsystem or pathway that their identifiers have in BiGG, VMH, KEGG or MetaCyc, so a group may be only a fragment of its pathway.

reaction | equation | compartment | EC | gene rule | PMID
ATP:glycerol 3-phosphotransferase | ATP + Glycerol => ADP + H+ + Glycerol-3-phosphate | cytosol | 2.7.1.30 | bin25_SPAdes_re-assembly_contigs.fa_assembly.RAST.CDS.553 and bin25_SPAdes_re-assembly_contigs.fa_assembly.RAST.CDS.553_mRNA | -
Glycerol:NAD+ oxidoreductase | NAD + Glycerol <=> NADH + H+ + D-Glyceraldehyde | cytosol | 1.1.1.1, 1.1.1.-, 1.1.1.72, 1.1.1.21 | bin25_SPAdes_re-assembly_contigs.fa_assembly.RAST.CDS.3109_mRNA and bin25_SPAdes_re-assembly_contigs.fa_assembly.RAST.CDS.2011_mRNA and bin25_SPAdes_re-assembly_contigs.fa_assembly.RAST.CDS.1350 and bin25_SPAdes_re-assembly_contigs.fa_assembly.RAST.CDS.3109 and bin25_SPAdes_re-assembly_contigs.fa_assembly.RAST.CDS.2011 | -
ATP:glycerone phosphotransferase | ATP + Glycerone => ADP + H+ + Glycerone-phosphate | cytosol | 2.7.1.29 | bin25_SPAdes_re-assembly_contigs.fa_assembly.RAST.CDS.1341_mRNA and bin25_SPAdes_re-assembly_contigs.fa_assembly.RAST.CDS.1341 | -

Genes: bin25_SPAdes_re-assembly_contigs.fa_assembly.RAST.CDS.553, bin25_SPAdes_re-assembly_contigs.fa_assembly.RAST.CDS.553_mRNA, bin25_SPAdes_re-assembly_contigs.fa_assembly.RAST.CDS.3109_mRNA, bin25_SPAdes_re-assembly_contigs.fa_assembly.RAST.CDS.2011_mRNA, bin25_SPAdes_re-assembly_contigs.fa_assembly.RAST.CDS.1350, bin25_SPAdes_re-assembly_contigs.fa_assembly.RAST.CDS.3109, bin25_SPAdes_re-assembly_contigs.fa_assembly.RAST.CDS.2011, bin25_SPAdes_re-assembly_contigs.fa_assembly.RAST.CDS.1341_mRNA, bin25_SPAdes_re-assembly_contigs.fa_assembly.RAST.CDS.1341